One subsystem of AGORA2 Clostridioides difficile M68, a genome-scale metabolic model of Clostridioides difficile M68, version 2.01: 8 reactions and 13 genes.

1. N-acetylglutamate synthase, EC 2.3.1.1
   Acetyl-CoA + L-glutamate → N-acetyl-L-glutamate(2-) + CoA + H+  (cytosol)
   Genes: 699037.5.2161_19_1.peg or 699037.5.2161_19_1.peg

2. Acetylornithine deacetylase, reversible, EC 3.5.1.14, 3.5.1.16
   N(2)-acetyl-L-ornithine + H2O ⇌ Acetate + Ornithine  (cytosol)
   Genes: 699037.5.2159_8.peg

3. Glycine Amidinotransferase, Cytosolic, EC 2.1.4.1
   L-arginine + Glycine ⇌ guanidinoacetic acid + Ornithine  (cytosol)
   Genes: fsa [WP_003423115.1] or CDM68_RS15690 or CDM68_RS11945 or CDM68_RS10855

4. ornithine carbamoyltransferase, EC 2.1.3.3
   Carbamoyl phosphate + Ornithine ⇌ L-citrulline + H+ + phosphate  (cytosol)
   Genes: 699037.5.2158_21.peg

5. Ornithine Decarboxylase, EC 4.1.1.17
   H+ + Ornithine → CO2 + Putrescine  (cytosol)
   Genes: WP_003428981.1 or CDM68_RS09480 or CDM68_RS10560

6. Spermidine Synthase, EC 2.5.1.16
   S-Adenosylmethioninamine + Putrescine → 5-Methylthioadenosine + H+ + Spermidine  (cytosol)
   Genes: WP_004453552.1 or CDM68_RS04820

7. N-acetyl-g-glutamyl-phosphate reductase, EC 1.2.1.38
   2-acetamido-5-oxopentanoate + NADP+ + phosphate ⇌ N-acetyl-L-gamma-glutamyl phosphate(3-) + H+ + NADPH  (cytosol)
   Genes: 699037.5.2160_5.peg

8. L-Glutamate 5-Semialdehyde Dehydratase (Spontaneous)
   L-Glutamate 5-semialdehyde → 1-Pyrroline-5-carboxylate + H2O + H+  (cytosol)

Genes: 699037.5.2161_19_1.peg, 699037.5.2159_8.peg, 699037.5.2160_5.peg, fsa, CDM68_RS15690, CDM68_RS11945, CDM68_RS10855, 699037.5.2158_21.peg, WP_003428981.1, CDM68_RS09480, CDM68_RS10560, WP_004453552.1, CDM68_RS04820

Subsystem: Urea cycle